AAA024D14_SEED_model (celawson87/reverseEcology): Citrate cycle (TCA cycle)
Organism: an organism or community that the file does not name
7 reactions and 6 genes.
The model file names no subsystems; reactions are grouped by the subsystem or pathway that their identifiers have in BiGG, VMH, KEGG or MetaCyc, so a group may be only a fragment of its pathway.

1. Isocitrate:NADP+ oxidoreductase (decarboxylating), EC 1.1.1.42
   NADP + Isocitrate ⇌ H+ + Oxalosuccinate + NADPH  (cytosol_0)
   Genes: AAA024D14_CDS_247

2. Oxalosuccinate:NADP+ oxidoreductase (decarboxylating), EC 1.1.1.42
   H+ + Oxalosuccinate → CO2 + 2-Oxoglutarate  (cytosol_0)
   Genes: AAA024D14_CDS_247

3. (S)-malate:NAD+ oxidoreductase, EC 1.1.1.37
   L-Malate + NAD ⇌ H+ + Oxaloacetate + NADH  (cytosol_0)
   Genes: AAA024D14_CDS_246

4. Citrate oxaloacetate-lyase ((pro-3S)-CH2COO- -> acetyl-CoA), EC 2.3.3.1
   Oxaloacetate + H2O + Acetyl-CoA → Citrate + H+ + CoA  (cytosol_0)
   Genes: AAA024D14_CDS_773

5. citrate hydro-lyase, EC 4.2.1.3
   Citrate ⇌ cis-Aconitate + H2O  (cytosol_0)
   Genes: unknown gene and AAA024D14_CDS_9

6. isocitrate hydro-lyase, EC 4.2.1.3
   Isocitrate ⇌ cis-Aconitate + H2O  (cytosol_0)
   Genes: unknown gene and AAA024D14_CDS_9

7. Succinate:CoA ligase (ADP-forming), EC 6.2.1.4
   Succinate + ATP + CoA ⇌ Succinyl-CoA + Phosphate + ADP  (cytosol_0)
   Genes: AAA024D14_CDS_239 and AAA024D14_CDS_240